Pathway: Biosynthesis of secondary metabolites - Pseudomonas poae (part 2 of 3)
KEGG pathway ppz01110
Organism: Pseudomonas poae (Prokaryotes > Bacteria > other Gammaproteobacteria > Pseudomonas)
Projected from a reference pathway through KEGG orthologs, so not all of it need apply to this organism.

[Glyoxylate cycle (module M00012, partly present)]
1. Acetyl-CoA + Oxaloacetate <=> Citrate. Citrate + CoA <=> Acetyl-CoA + H2O + Oxaloacetate (R00351, EC 2.3.3.1, 2.3.3.5). Catalysed by citrate synthase: gltA (H045_05290); 2-methylcitrate synthase: H045_14050.
2. Citrate <=> cis-Aconitate. Citrate <=> cis-Aconitate + H2O (R01325, EC 4.2.1.3). Catalysed by aconitate hydratase 2 / 2-methylisocitrate dehydratase: H045_09545; aconitate hydratase A / 2-methylisocitrate dehydratase: acnA (H045_04225).
3. cis-Aconitate <=> Isocitrate. Isocitrate <=> cis-Aconitate + H2O (R01900, EC 4.2.1.3). Catalysed by aconitate hydratase 2 / 2-methylisocitrate dehydratase: H045_09545; aconitate hydratase A / 2-methylisocitrate dehydratase: acnA.
4. Isocitrate <=> Glyoxylate. Isocitrate <=> Succinate + Glyoxylate (R00479, EC 4.1.3.1). Catalysed by isocitrate/methylisocitrate lyase: H045_11275.
5. Acetyl-CoA + Glyoxylate <=> (S)-Malate. (S)-Malate + CoA <=> Acetyl-CoA + H2O + Glyoxylate (R00472, EC 2.3.3.9). Catalysed by malate synthase: H045_18485.
6. (S)-Malate <=> Oxaloacetate. Reaction R00342. No gene is listed for this step.

[Trehalose biosynthesis, D-glucose-1P => trehalose (module M00565, partly present)]
1. D-Glucose 1-phosphate <=> ADP-glucose. Reaction R00948. No gene is listed for this step.
2. ADP-glucose <=> Amylose. ADP-glucose + Amylose <=> ADP + Amylose (R02421, EC 2.4.1.21). Catalysed by starch synthase: glgA (H045_09300).
3. Amylose <=> Starch (R02110, EC 2.4.1.18). Catalysed by 1,4-alpha-glucan branching enzyme: H045_07425.
4. Starch <=> Maltodextrin. Starch + n H2O <=> (n+1) Maltodextrin (R11261, EC 3.2.1.68). Catalysed by isoamylase: H045_09325.
5. Maltodextrin <=> 1-alpha-D-[(1->4)-alpha-D-Glucosyl](n-1)-alpha-D-glucopyranoside (R01824, EC 5.4.99.15). Catalysed by (1->4)-alpha-D-glucan 1-alpha-D-glucosylmutase: H045_09315.
6. 1-alpha-D-[(1->4)-alpha-D-Glucosyl](n-1)-alpha-D-glucopyranoside <=> alpha,alpha-Trehalose. 1-alpha-D-[(1->4)-alpha-D-Glucosyl](n-1)-alpha-D-glucopyranoside + H2O <=> alpha,alpha-Trehalose + Maltodextrin (R11256, EC 3.2.1.141). Catalysed by maltooligosyltrehalose trehalohydrolase: H045_09305.

[Ornithine-ammonia cycle (module M00978, partly present)]
1. Ammonia <=> L-Glutamine. ATP + L-Glutamate + Ammonia <=> ADP + Orthophosphate + L-Glutamine (R00253, EC 6.3.1.2). Catalysed by glutamine synthetase: H045_06320, H045_07910, H045_19635, H045_19640, H045_22605.
2. L-Glutamine <=> Carbamoyl phosphate. 2 ATP + L-Glutamine + HCO3- + H2O <=> 2 ADP + Orthophosphate + L-Glutamate + Carbamoyl phosphate (R00575, EC 6.3.5.5). Catalysed by carbamoyl-phosphate synthase large subunit: carB (H045_16880); carbamoyl-phosphate synthase small subunit: H045_16885.
3. Carbamoyl phosphate <=> L-Citrulline. Carbamoyl phosphate + L-Ornithine <=> Orthophosphate + L-Citrulline (R01398, EC 2.1.3.3). Catalysed by ornithine carbamoyltransferase: H045_02625.
4. L-Citrulline <=> N-(L-Arginino)succinate. ATP + L-Citrulline + L-Aspartate <=> AMP + Diphosphate + N-(L-Arginino)succinate (R01954, EC 6.3.4.5). Catalysed by argininosuccinate synthase: H045_02670.
5. N-(L-Arginino)succinate <=> L-Arginine. N-(L-Arginino)succinate <=> Fumarate + L-Arginine (R01086, EC 4.3.2.1). Catalysed by argininosuccinate lyase: H045_19985.
6. L-Arginine <=> CO2 + Ammonia. Reaction R13308. No gene is listed for this step.

[Pantothenate biosynthesis, valine/L-aspartate => pantothenate (module M00119, partly present)]
1. L-Valine <=> 3-Methyl-2-oxobutanoic acid. Reaction R01214 (H045_11895), as in step 5 of module M00019.
2. 3-Methyl-2-oxobutanoic acid <=> 2-Dehydropantoate. 5,10-Methylenetetrahydrofolate + 3-Methyl-2-oxobutanoic acid + H2O <=> Tetrahydrofolate + 2-Dehydropantoate (R01226, EC 2.1.2.11). Catalysed by 3-methyl-2-oxobutanoate hydroxymethyltransferase: panB (H045_16770).
3. 2-Dehydropantoate <=> (R)-Pantoate. (R)-Pantoate + NADP+ <=> 2-Dehydropantoate + NADPH + H+ (R02472, EC 1.1.1.169). Catalysed by 2-dehydropantoate 2-reductase: H045_04935, H045_15515.
4. New starting compound: L-Aspartate <=> beta-Alanine. Reaction R00489. No gene is listed for this step.
5. (R)-Pantoate + beta-Alanine <=> Pantothenate. ATP + (R)-Pantoate + beta-Alanine <=> AMP + Diphosphate + Pantothenate (R02473, EC 6.3.2.1). Catalysed by pantoate--beta-alanine ligase: panC (H045_16775).

[C10-C20 isoprenoid biosynthesis, bacteria (module M00364, partly present)]
1. Dimethylallyl diphosphate + Isopentenyl diphosphate <=> Geranyl diphosphate. Dimethylallyl diphosphate + Isopentenyl diphosphate <=> Diphosphate + Geranyl diphosphate (R01658, EC 2.5.1.1). Catalysed by geranylgeranyl diphosphate synthase, type II: H045_17685.
2. Geranyl diphosphate + Isopentenyl diphosphate <=> trans,trans-Farnesyl diphosphate. Geranyl diphosphate + Isopentenyl diphosphate <=> Diphosphate + trans,trans-Farnesyl diphosphate (R02003, EC 2.5.1.10). Catalysed by geranylgeranyl diphosphate synthase, type II: H045_17685.
3. trans,trans-Farnesyl diphosphate + Isopentenyl diphosphate <=> Geranylgeranyl diphosphate. trans,trans-Farnesyl diphosphate + Isopentenyl diphosphate <=> Diphosphate + Geranylgeranyl diphosphate (R02061, EC 2.5.1.29). Catalysed by geranylgeranyl diphosphate synthase, type II: H045_17685.

[Further reactions]
* 3-Oxo-OPC8-CoA <=> OPC6-CoA. OPC6-CoA + Acetyl-CoA <=> CoA + 3-Oxo-OPC8-CoA (R07891, EC 2.3.1.16). Catalysed by acetyl-CoA acyltransferase: fadA (H045_04285), H045_12580.
* 3-Oxo-OPC6-CoA <=> OPC4-CoA. OPC4-CoA + Acetyl-CoA <=> CoA + 3-Oxo-OPC6-CoA (R07895, EC 2.3.1.16). Catalysed by acetyl-CoA acyltransferase: fadA, H045_12580.
* 3-Oxo-OPC4-CoA <=> (+)-7-Isojasmonic acid CoA. (+)-7-Isojasmonic acid CoA + Acetyl-CoA <=> CoA + 3-Oxo-OPC4-CoA (R07899, EC 2.3.1.16). Catalysed by acetyl-CoA acyltransferase: fadA, H045_12580.
* Acetyl-CoA <=> Acetoacetyl-CoA. 2 Acetyl-CoA <=> CoA + Acetoacetyl-CoA (R00238, EC 2.3.1.16, 2.3.1.9). Catalysed by acetyl-CoA C-acetyltransferase: H045_06265, H045_08645, H045_10180, H045_23970; acetyl-CoA acyltransferase: fadA, H045_12580.
* trans-Anhydromevalonate 5-phosphate <=> Isopentenyl phosphate. trans-Anhydromevalonate 5-phosphate <=> Isopentenyl phosphate + CO2 (R12895, EC 4.1.1.126). Catalysed by flavin prenyltransferase: H045_17580.
* 1,4-Dihydroxy-2-naphthoyl-CoA <=> 1,4-Dihydroxy-2-naphthoate. 1,4-Dihydroxy-2-naphthoyl-CoA + H2O <=> 1,4-Dihydroxy-2-naphthoate + CoA (R07262, EC 3.1.2.28). Catalysed by 1,4-dihydroxy-2-naphthoyl-CoA hydrolase: H045_05420.
* 2-Phosphoglycolate <=> Glycolate. 2-Phosphoglycolate + H2O <=> Glycolate + Orthophosphate (R01334, EC 3.1.3.18). Catalysed by phosphoglycolate phosphatase: H045_14630, H045_18195, H045_21345.
* Hydrogen peroxide <=> Oxygen. 2 Hydrogen peroxide <=> Oxygen + 2 H2O (R00009, EC 1.11.1.6). Catalysed by catalase: H045_09000, H045_11615, H045_17150, H045_17885, katE (H045_21430).
* Glycine <=> L-Serine. 5,10-Methylenetetrahydrofolate + Glycine + H2O <=> Tetrahydrofolate + L-Serine (R00945, EC 2.1.2.1). Catalysed by glycine hydroxymethyltransferase: glyA (H045_17115), H045_18615.
* Hydroxypyruvate <=> D-Glycerate. D-Glycerate + NAD+ <=> Hydroxypyruvate + NADH + H+ (R01388, EC 1.1.1.29, 1.1.1.81). Catalysed by glycerate dehydrogenase: H045_01350; glyoxylate/hydroxypyruvate/2-ketogluconate reductase: H045_01570; glyoxylate/hydroxypyruvate reductase: H045_13805.
* Hydroxypyruvate <=> D-Glycerate. D-Glycerate + NADP+ <=> Hydroxypyruvate + NADPH + H+ (R01392, EC 1.1.1.79, 1.1.1.81). Catalysed by glyoxylate/hydroxypyruvate/2-ketogluconate reductase: H045_01570; glyoxylate/hydroxypyruvate reductase: H045_13805.
* Glycine <=> Ammonia. Glycine + Tetrahydrofolate + NAD+ <=> 5,10-Methylenetetrahydrofolate + Ammonia + CO2 + NADH + H+ (R01221, EC 1.4.1.27). Catalysed by glycine cleavage system P protein (glycine dehydrogenase): H045_15375; dihydrolipoyl dehydrogenase: H045_05325, H045_11890; glycine cleavage system T protein (aminomethyltransferase): H045_15380, gcvT (H045_19745); glycine cleavage system H protein: H045_15370, H045_19740.
* Demethylmenaquinol <=> Menaquinol. Demethylmenaquinol + S-Adenosyl-L-methionine <=> Menaquinol + S-Adenosyl-L-homocysteine (R09736, EC 2.1.1.163). Catalysed by demethylmenaquinone methyltransferase / 2-methoxy-6-polyprenyl-1,4-benzoquinol methylase: ubiE.
* D-Fructose 6-phosphate <=> D-Mannose 6-phosphate. D-Mannose 6-phosphate <=> D-Fructose 6-phosphate (R00772, EC 5.3.1.8). Catalysed by mannose-1-phosphate guanylyltransferase / mannose-6-phosphate isomerase: H045_01635, H045_06020.
* D-Mannose 6-phosphate <=> D-Mannose 1-phosphate (R01818, EC 5.4.2.8). Catalysed by phosphomannomutase / phosphoglucomutase: H045_20235.
* D-Mannose 1-phosphate <=> GDP-mannose. GTP + D-Mannose 1-phosphate <=> Diphosphate + GDP-mannose (R00885, EC 2.7.7.13). Catalysed by mannose-1-phosphate guanylyltransferase / mannose-6-phosphate isomerase: H045_01635, H045_06020.
* Anthraniloyl-CoA <=> 2-Methylquinolin-4-ol. Anthraniloyl-CoA + 2 Malonyl-CoA <=> 2-Methylquinolin-4-ol + 3 CO2 + 3 CoA (R12049, EC 2.3.1.-). Catalysed by acyl carrier protein: acpP (H045_14590), H045_23050, H045_23055.
* Indoleglycerol phosphate <=> Indole. Indoleglycerol phosphate <=> Indole + D-Glyceraldehyde 3-phosphate (R02340, EC 4.2.1.20). Catalysed by tryptophan synthase alpha chain: trpA; tryptophan synthase beta chain: H045_21295.
* L-Methionine <=> S-Adenosyl-L-methionine. Orthophosphate + Diphosphate + S-Adenosyl-L-methionine <=> ATP + L-Methionine + H2O (R00177, EC 2.5.1.6). Catalysed by S-adenosylmethionine synthetase: H045_18865.
* L-4-Hydroxyphenylglycine + L-Arginine + L-Serine <=> Nocardicin G. 5 ATP + 3 L-4-Hydroxyphenylglycine + L-Arginine + L-Serine + H2O <=> 5 AMP + 5 Diphosphate + Nocardicin G + L-4-Hydroxyphenylglycyl-L-arginine (R10880). Catalysed by MbtH protein: H045_12840.
* Phosphoenolpyruvate <=> 3-Phosphonopyruvate (R00661, EC 5.4.2.9). Catalysed by phosphoenolpyruvate phosphomutase: H045_01960.
* 3-Phosphonopyruvate <=> Phosphonoacetaldehyde. 3-Phosphonopyruvate <=> Phosphonoacetaldehyde + CO2 (R04053, EC 4.1.1.82). Catalysed by phosphonopyruvate decarboxylase: H045_01955.
* L-Arogenate <=> L-Phenylalanine. L-Arogenate <=> L-Phenylalanine + H2O + CO2 (R00691, EC 4.2.1.51, 4.2.1.91). Catalysed by cyclohexadienyl dehydratase: H045_04115; chorismate mutase / prephenate dehydratase: H045_04630.
* 3-Dehydroshikimate <=> 3,4-Dihydroxybenzoate. 3-Dehydroshikimate <=> 3,4-Dihydroxybenzoate + H2O (R01627, EC 4.2.1.118). Catalysed by 3-dehydroshikimate dehydratase: H045_17250.
* L-Glutamate + L-Cysteine => gamma-L-Glutamyl-L-cysteine. ATP + L-Glutamate + L-Cysteine <=> ADP + Orthophosphate + gamma-L-Glutamyl-L-cysteine (R00894, EC 6.3.2.2). Catalysed by glutamate---cysteine ligase: H045_22170.
* trans,trans-Farnesyl diphosphate <=> di-trans,poly-cis-Undecaprenyl diphosphate. trans,trans-Farnesyl diphosphate + 8 Isopentenyl diphosphate <=> di-trans,poly-cis-Undecaprenyl diphosphate + 8 Diphosphate (R06447, EC 2.5.1.31). Catalysed by undecaprenyl diphosphate synthase: H045_03180.
* trans,trans-Farnesyl diphosphate <=> all-trans-Octaprenyl diphosphate. trans,trans-Farnesyl diphosphate + 5 Isopentenyl diphosphate <=> all-trans-Octaprenyl diphosphate + 5 Diphosphate (R09248, EC 2.5.1.90). Catalysed by octaprenyl-diphosphate synthase: H045_16540.
* Acyl-carrier protein + Malonyl-CoA <=> Malonyl-[acyl-carrier protein]. Malonyl-CoA + Acyl-carrier protein <=> CoA + Malonyl-[acyl-carrier protein] (R01626, EC 2.3.1.39). Catalysed by [acyl-carrier-protein] S-malonyltransferase: H045_14600.
* Acetyl-CoA <=> Malonyl-CoA. ATP + Acetyl-CoA + HCO3- <=> ADP + Orthophosphate + Malonyl-CoA (R00742, EC 6.4.1.2). Catalysed by acetyl-CoA carboxylase, biotin carboxylase subunit: H045_23870; acetyl-CoA carboxylase carboxyl transferase subunit alpha: H045_03240; acetyl-CoA carboxylase carboxyl transferase subunit beta: H045_12170; acetyl-CoA carboxylase biotin carboxyl carrier protein: H045_23875; acetyl-CoA/propionyl-CoA/long-chain acyl-CoA carboxylase, biotin carboxylase, biotin carboxyl carrier protein: H045_17045.
* Acetaldehyde <=> Acetate. Acetaldehyde + NAD+ + H2O <=> Acetate + NADH + H+ (R00710, EC 1.2.1.3). Catalysed by aldehyde dehydrogenase (NAD+): H045_07915, H045_13860.
* Acetate <=> Acetyl-CoA. ATP + Acetate + CoA <=> AMP + Diphosphate + Acetyl-CoA (R00235, EC 6.2.1.1). Catalysed by acetyl-CoA synthetase: H045_08635, H045_14870.
* Propanoyl-CoA + Acetyl-CoA <=> 2-Methylacetoacetyl-CoA. Propanoyl-CoA + Acetyl-CoA <=> CoA + 2-Methylacetoacetyl-CoA (R00927, EC 2.3.1.16). Catalysed by acetyl-CoA acyltransferase: fadA, H045_12580.
* cis-beta-D-Glucosyl-2-hydroxycinnamate <=> cis-2-Hydroxycinnamate. cis-beta-D-Glucosyl-2-hydroxycinnamate + H2O <=> cis-2-Hydroxycinnamate + D-Glucose (R04998, EC 3.2.1.21). Catalysed by beta-glucosidase: H045_03735, H045_05610.
* Acetaldehyde <=> Acetate. Acetaldehyde + NADP+ + H2O <=> Acetate + NADPH + H+ (R00711, EC 1.2.1.-). Catalysed by aldehyde dehydrogenase: H045_17605.
* Malonyl-CoA <=> Dodecanoyl-[acyl-carrier protein]. Malonyl-CoA + Acetyl-CoA <=> Dodecanoyl-[acyl-carrier protein] (R11671). Catalysed by 3-oxoacyl-[acyl-carrier protein] reductase: H045_02315, H045_02320, H045_07900, H045_08855, fabG (H045_10190), fabG (H045_14595), fabG (H045_22980), fabG (H045_23965); [acyl-carrier-protein] S-malonyltransferase: H045_14600.
* 4-Hydroxybenzoyl-CoA <=> 4-Hydroxybenzoate. 4-Hydroxybenzoyl-CoA + H2O <=> 4-Hydroxybenzoate + CoA (R01301, EC 3.1.2.23). Catalysed by 4-hydroxybenzoyl-CoA thioesterase: H045_15440.
* L-Aspartate <=> Oxaloacetate. L-Aspartate + 2-Oxoglutarate <=> Oxaloacetate + L-Glutamate (R00355, EC 2.6.1.1). Catalysed by aspartate aminotransferase: H045_13230.
* Oxaloacetate <=> Phosphoenolpyruvate. ATP + Oxaloacetate <=> ADP + Phosphoenolpyruvate + CO2 (R00341, EC 4.1.1.49). Catalysed by phosphoenolpyruvate carboxykinase (ATP): H045_22220.
* Pyruvate <=> Phosphoenolpyruvate. ATP + Pyruvate + H2O <=> AMP + Phosphoenolpyruvate + Orthophosphate (R00199, EC 2.7.9.2). Catalysed by pyruvate, water dikinase: H045_13995.
* Pyruvate <=> Phosphoenolpyruvate. ATP + Pyruvate <=> ADP + Phosphoenolpyruvate (R00200, EC 2.7.1.40). Catalysed by pyruvate kinase: H045_15620.
* Pyruvate <=> Acetyl-CoA. Pyruvate + CoA + NAD+ <=> Acetyl-CoA + CO2 + NADH + H+ (R00209, EC 1.2.1.104). Catalysed by pyruvate dehydrogenase E1 component: aceE (H045_23165); dihydrolipoyl dehydrogenase: H045_05325, H045_11890; pyruvate dehydrogenase E2 component (dihydrolipoyllysine-residue acetyltransferase): H045_23160.
* 4-Coumarate <=> 4-Hydroxystyrene. 4-Coumarate <=> 4-Hydroxystyrene + CO2 (R02952, EC 4.1.1.102). Catalysed by flavin prenyltransferase: H045_17580.
* Feruloyl-CoA <=> 4-Hydroxy-3-methoxyphenyl-beta-hydroxypropanoyl-CoA. Feruloyl-CoA + H2O <=> 4-Hydroxy-3-methoxyphenyl-beta-hydroxypropanoyl-CoA (R05772, EC 4.1.2.61). Catalysed by feruloyl-CoA hydratase/lyase: H045_05705.
* 4-Hydroxy-3-methoxyphenyl-beta-hydroxypropanoyl-CoA <=> 4-Hydroxy-3-methoxy-benzaldehyde. 4-Hydroxy-3-methoxyphenyl-beta-hydroxypropanoyl-CoA <=> 4-Hydroxy-3-methoxy-benzaldehyde + Acetyl-CoA (R05773, EC 4.1.2.61). Catalysed by feruloyl-CoA hydratase/lyase: H045_05705.
* L-Tyrosine <=> 3-(4-Hydroxyphenyl)pyruvate. L-Tyrosine + 2-Oxoglutarate <=> 3-(4-Hydroxyphenyl)pyruvate + L-Glutamate (R00734, EC 2.6.1.1, 2.6.1.57, 2.6.1.9). Catalysed by aspartate aminotransferase: H045_13230; histidinol-phosphate aminotransferase: H045_01255, H045_04635, H045_16355; aromatic-amino-acid transaminase: H045_12265.
* Dimethylallyl diphosphate <=> tRNA containing 6-isopentenyladenosine. Dimethylallyl diphosphate + tRNA adenine <=> Diphosphate + tRNA containing 6-isopentenyladenosine (R01122, EC 2.5.1.75). Catalysed by tRNA dimethylallyltransferase: miaA (H045_23440).
* Dimethylallyl diphosphate <=> 1-Hydroxy-2-methyl-2-butenyl 4-diphosphate. Dimethylallyl diphosphate + 2 Oxidized ferredoxin + H2O <=> 1-Hydroxy-2-methyl-2-butenyl 4-diphosphate + 2 Reduced ferredoxin + 2 H+ (R08210, EC 1.17.7.4). Catalysed by 4-hydroxy-3-methylbut-2-en-1-yl diphosphate reductase: ispH.
* Menaquinone <=> Menaquinol. Menaquinone + H+ + NADH <=> Menaquinol + NAD+ (R02964, EC 1.6.5.2). Catalysed by NAD(P)H dehydrogenase (quinone): H045_11120.
* 2,3-Dihydroxybenzoate <=> Enterochelin. 6 ATP + 3 2,3-Dihydroxybenzoate + 3 L-Serine <=> Enterochelin + 6 AMP + 6 Diphosphate (R07644, EC 6.3.2.14). Catalysed by enterobactin synthetase component D / holo-[acyl-carrier protein] synthase: H045_14670.
* Phylloquinol <=> Phylloquinone. Phylloquinone + NADH + H+ <=> Phylloquinol + NAD+ (R03816, EC 1.6.5.2). Catalysed by NAD(P)H dehydrogenase (quinone): H045_11120.
* L-Valine <=> 3-Methyl-2-oxobutanoic acid. L-Valine + Pyruvate <=> 3-Methyl-2-oxobutanoic acid + L-Alanine (R01215, EC 2.6.1.66). Catalysed by alanine-synthesizing transaminase: H045_05025.
* L-Valine <=> 3-Methyl-2-oxobutanoic acid. L-Valine + H2O + NAD+ <=> 3-Methyl-2-oxobutanoic acid + Ammonia + NADH + H+ (R01434, EC 1.4.1.9). Catalysed by leucine dehydrogenase: H045_01865.
* L-Isoleucine <=> (S)-3-Methyl-2-oxopentanoic acid. L-Isoleucine + NAD+ + H2O <=> (S)-3-Methyl-2-oxopentanoic acid + Ammonia + NADH + H+ (R02196, EC 1.4.1.9). Catalysed by leucine dehydrogenase: H045_01865.
* 2-Oxoglutarate <=> Succinyl-CoA. 2-Oxoglutarate + CoA + NAD+ <=> Succinyl-CoA + CO2 + NADH + H+ (R08549, EC 1.2.1.105). Catalysed by 2-oxoglutarate dehydrogenase E1 component: sucA (H045_05315); dihydrolipoyl dehydrogenase: H045_05325, H045_11890; 2-oxoglutarate dehydrogenase E2 component (dihydrolipoamide succinyltransferase): H045_05320.
* L-Glutamate <=> 2-Oxoglutarate. 2 L-Glutamate + NADP+ <=> L-Glutamine + 2-Oxoglutarate + NADPH + H+ (R00114, EC 1.4.1.13). Catalysed by glutamate synthase (NADPH) large chain: gltB (H045_22950); glutamate synthase (NADPH) small chain: gltD (H045_22955).
* L-Glutamate <=> L-Glutamyl 5-phosphate. ATP + L-Glutamate <=> ADP + L-Glutamyl 5-phosphate (R00239, EC 2.7.2.11). Catalysed by glutamate 5-kinase: H045_16520.
* L-Glutamate <=> N-Acetyl-L-glutamate. Acetyl-CoA + L-Glutamate <=> CoA + N-Acetyl-L-glutamate (R00259, EC 2.3.1.1). Catalysed by glutamate N-acetyltransferase / amino-acid N-acetyltransferase: argJ (H045_15540); amino-acid N-acetyltransferase: H045_19690.
* N-Acetyl-L-glutamate <=> N-Acetyl-L-glutamate 5-phosphate. ATP + N-Acetyl-L-glutamate <=> ADP + N-Acetyl-L-glutamate 5-phosphate (R02649, EC 2.7.2.8). Catalysed by acetylglutamate kinase: H045_20240.
* L-Glutamate + L-Aspartate 4-semialdehyde <=> 2-Oxoglutarate + L-2,4-Diaminobutanoate (R06977, EC 2.6.1.76). Catalysed by diaminobutyrate-2-oxoglutarate transaminase: H045_09140, H045_12845.
* Uroporphyrinogen I <=> Coproporphyrinogen I. Uroporphyrinogen I <=> Coproporphyrinogen I + 4 CO2 (R04972, EC 4.1.1.37). Catalysed by uroporphyrinogen decarboxylase: hemE.
* Protoporphyrin <=> Magnesium protoporphyrin. ATP + Protoporphyrin + Magnesium cation + H2O <=> ADP + Orthophosphate + Magnesium protoporphyrin + 2 H+ (R03877, EC 6.6.1.1). Catalysed by magnesium chelatase subunit I: H045_07025.
* Heme <=> Heme O. Heme + H2O + trans,trans-Farnesyl diphosphate <=> Heme O + Diphosphate (R07411, EC 2.5.1.141). Catalysed by heme o synthase: H045_16365.
* Heme <=> Biliverdin-IX-delta. Heme + 3 Reduced acceptor + 3 Oxygen <=> Biliverdin-IX-delta + CO + Fe2+ + 3 Acceptor + 3 H2O (R11816, EC 1.14.99.58). Catalysed by heme oxygenase (biliverdin-IX-beta and delta-forming): H045_15710; heme oxygenase (biliverdin-IX-beta and delta-forming): H045_15785.
* 3-Phospho-D-glycerate <=> 3-Phospho-D-glyceroyl phosphate. ATP + 3-Phospho-D-glycerate <=> ADP + 3-Phospho-D-glyceroyl phosphate (R01512, EC 2.7.2.3). Catalysed by phosphoglycerate kinase: pgk (H045_18845).
* 3-Phospho-D-glycerate <=> 3-Phosphonooxypyruvate. 3-Phospho-D-glycerate + NAD+ <=> 3-Phosphonooxypyruvate + NADH + H+ (R01513, EC 1.1.1.95). Catalysed by D-3-phosphoglycerate dehydrogenase / 2-oxoglutarate reductase: H045_19540.
* L-Serine <=> Pyruvate. L-Serine <=> Pyruvate + Ammonia (R00220, EC 4.3.1.17, 4.3.1.19). Catalysed by L-serine dehydratase: H045_02130, H045_18715; threonine dehydratase: H045_19505.
* L-Serine <=> O-Phospho-L-serine. O-Phospho-L-serine + H2O <=> L-Serine + Orthophosphate (R00582, EC 3.1.3.3). Catalysed by phosphoserine phosphatase: H045_23370.
* O-Phospho-L-serine <=> 3-Phosphonooxypyruvate. O-Phospho-L-serine + 2-Oxoglutarate <=> 3-Phosphonooxypyruvate + L-Glutamate (R04173, EC 2.6.1.52). Catalysed by phosphoserine aminotransferase: H045_04625.
* L-Serine <=> L-Cysteine. L-Serine + Hydrogen sulfide <=> L-Cysteine + H2O (R00891, EC 4.2.1.22). Catalysed by cystathionine beta-synthase: H045_09415.
* L-Serine <=> L-Cystathionine. L-Serine + L-Homocysteine <=> L-Cystathionine + H2O (R01290, EC 4.2.1.22). Catalysed by cystathionine beta-synthase: H045_09415.
* L-Cystathionine <=> L-Cysteine. L-Cystathionine + H2O <=> L-Cysteine + Ammonia + 2-Oxobutanoate (R01001, EC 4.4.1.1). Catalysed by cystathionine gamma-lyase: H045_09420.
* L-Cystathionine <=> L-Homocysteine. L-Cystathionine + H2O <=> L-Homocysteine + Ammonia + Pyruvate (R01286, EC 4.4.1.13). Catalysed by cysteine-S-conjugate beta-lyase: H045_07480.
* L-Homocysteine <=> L-Methionine. 5-Methyltetrahydrofolate + L-Homocysteine <=> Tetrahydrofolate + L-Methionine (R00946, EC 2.1.1.13). Catalysed by 5-methyltetrahydrofolate--homocysteine methyltransferase: metH (H045_06975).
* 2-(2'-Methylthio)ethylmalic acid <=> 3-(2'-Methylthio)ethylmalic acid (R08620, EC 4.2.1.170). Catalysed by 3-isopropylmalate/(R)-2-methylmalate dehydratase large subunit: H045_12215.
* 2-Oxo-5-methylthiopentanoic acid <=> Homomethionine. 2-Oxo-5-methylthiopentanoic acid + L-Amino acid <=> Homomethionine + 2-Oxo acid (R08622, EC 2.6.1.-). Catalysed by branched-chain amino acid aminotransferase: H045_11895.
* L-Homocysteine <=> L-Methionine. 5-Methyltetrahydropteroyltri-L-glutamate + L-Homocysteine <=> Tetrahydropteroyltri-L-glutamate + L-Methionine (R04405, EC 2.1.1.14). Catalysed by 5-methyltetrahydropteroyltriglutamate--homocysteine methyltransferase: H045_10615.
* D-Glycerate <=> 2-Phospho-D-glycerate. D-Glycerate + ATP <=> 2-Phospho-D-glycerate + ADP (R08572, EC 2.7.1.165). Catalysed by glycerate 2-kinase: H045_08540.
* 2-Phospho-D-glycerate <=> Phosphoenolpyruvate. 2-Phospho-D-glycerate <=> Phosphoenolpyruvate + H2O (R00658, EC 4.2.1.11). Catalysed by enolase 1/2/3: eno (H045_03260).
* 2-Phospho-D-glycerate <=> 3-Phospho-D-glycerate (R01518, EC 5.4.2.11, 5.4.2.12). Catalysed by 2,3-bisphosphoglycerate-independent phosphoglycerate mutase: H045_22560; 2,3-bisphosphoglycerate-dependent phosphoglycerate mutase: H045_18970.
* Ammonia <=> L-Glutamine. L-Glutamine + H2O <=> L-Glutamate + Ammonia (R00256, EC 3.5.1.2, 3.5.1.38, 6.3.5.5). Catalysed by glutaminase: H045_10675; carbamoyl-phosphate synthase large subunit: carB; carbamoyl-phosphate synthase small subunit: H045_16885; glutamin-(asparagin-)ase: H045_12070.
* L-Proline <=> (S)-1-Pyrroline-5-carboxylate. L-Proline + NAD+ <=> (S)-1-Pyrroline-5-carboxylate + NADH + H+ (R01248, EC 1.5.1.2). Catalysed by pyrroline-5-carboxylate reductase: H045_19245.
* L-Proline <=> (S)-1-Pyrroline-5-carboxylate. L-Proline + NADP+ <=> (S)-1-Pyrroline-5-carboxylate + NADPH + H+ (R01251, EC 1.5.1.2). Catalysed by pyrroline-5-carboxylate reductase: H045_19245.
* L-Proline <=> (S)-1-Pyrroline-5-carboxylate. L-Proline + Quinone <=> (S)-1-Pyrroline-5-carboxylate + Hydroquinone (R01253, EC 1.5.5.2). Catalysed by RHH-type transcriptional regulator, proline utilization regulon repressor / proline dehydrogenase / delta 1-pyrroline-5-carboxylate dehydrogenase: putA (H045_23125).
* ATP + Glycerol <=> ADP + sn-Glycerol 3-phosphate (R00847, EC 2.7.1.30). Catalysed by glycerol kinase: glpK (H045_02605).
* Links D-Glyceraldehyde and D-Glycerate. D-Glyceraldehyde + NAD+ + H2O <=> D-Glycerate + NADH + H+ (R01752, EC 1.2.1.3). Catalysed by aldehyde dehydrogenase (NAD+): H045_07915, H045_13860.
* CDP-diacylglycerol <=> Phosphatidylserine. CDP-diacylglycerol + L-Serine <=> CMP + Phosphatidylserine (R01800, EC 2.7.8.8). Catalysed by CDP-diacylglycerol---serine O-phosphatidyltransferase: pssA (H045_07605); CDP-diacylglycerol---serine O-phosphatidyltransferase: H045_01905, H045_16655.
* Phosphatidylserine <=> Phosphatidylethanolamine. Phosphatidylserine <=> Phosphatidylethanolamine + CO2 (R02055, EC 4.1.1.65). Catalysed by phosphatidylserine decarboxylase: psd (H045_23375).
* Phosphatidate <=> CDP-diacylglycerol. CTP + Phosphatidate <=> Diphosphate + CDP-diacylglycerol (R01799, EC 2.7.7.41). Catalysed by phosphatidate cytidylyltransferase: H045_03185, H045_20920.
* CDP-diacylglycerol <=> Phosphatidylcholine. CDP-diacylglycerol + Choline <=> CMP + Phosphatidylcholine (R05794, EC 2.7.8.24). Catalysed by phosphatidylcholine synthase: H045_07365.
* Phosphatidate <=> 1-Acyl-sn-glycerol 3-phosphate. Phosphatidate + CoA <=> 1-Acyl-sn-glycerol 3-phosphate + Acyl-CoA (R02241, EC 2.3.1.51). Catalysed by 1-acyl-sn-glycerol-3-phosphate acyltransferase: H045_14360, H045_21155.
* 1,2-Diacyl-sn-glycerol <=> Phosphatidate. ATP + 1,2-Diacyl-sn-glycerol <=> ADP + Phosphatidate (R02240, EC 2.7.1.107). Catalysed by diacylglycerol kinase (ATP): H045_02860.
* ADP <=> ATP. ATP + NDP <=> ADP + Nucleoside triphosphate (R00331, EC 2.7.4.6). Catalysed by nucleoside-diphosphate kinase: ndk (H045_16175).
* L-Glutamate 5-semialdehyde <=> L-Glutamyl 5-phosphate. L-Glutamate 5-semialdehyde + Orthophosphate + NADP+ <=> L-Glutamyl 5-phosphate + NADPH + H+ (R03313, EC 1.2.1.41). Catalysed by glutamate-5-semialdehyde dehydrogenase: proA (H045_17530).
* N-Acetyl-L-glutamate 5-semialdehyde <=> N-Acetyl-L-glutamate 5-phosphate. N-Acetyl-L-glutamate 5-semialdehyde + Orthophosphate + NADP+ <=> N-Acetyl-L-glutamate 5-phosphate + NADPH + H+ (R03443, EC 1.2.1.38). Catalysed by N-acetyl-gamma-glutamyl-phosphate reductase: argC (H045_18120).
* L-Ornithine <=> Putrescine. L-Ornithine <=> Putrescine + CO2 (R00670, EC 4.1.1.17). Catalysed by ornithine decarboxylase: H045_00860.
